One subsystem of Path2Models BMID000000142209, a genome-scale metabolic model of Shimwellia blattae (strain ATCC 29907 / DSM 4481 / JCM 1650 / NBRC 105725 / CDC 9005-74): 40 reactions and 58 genes.
The model assigns no subsystems; reactions are grouped by the KEGG pathway of their KEGG reaction, so a group may be only a fragment of its pathway. Arrows are two-way because the pipeline did not curate directions.

reaction | equation | compartment | EC | gene rule | PMID
Acetyl-CoA:acetyl-CoA C-acetyltransferase | CoA + acetoacetyl-CoA(4-) <=> 2 acetyl-CoA(4-) | intracellular | 2.3.1.16, 2.3.1.9 | EBL_c07850 or EBL_c31010 | -
acetyl-CoA:enzyme N6-(dihydrolipoyl)lysine S-acetyltransferase | dihydrolipoylprotein + acetyl-CoA(4-) <=> CoA + [Dihydrolipoyllysine-residue acetyltransferase] S-acetyldihydrolipoyllysine | intracellular | 2.3.1.12 | EBL_c32400 or EBL_c32390 or EBL_c32410 | -
R03270 | H(+) + [Dihydrolipoyllysine-residue acetyltransferase] S-acetyldihydrolipoyllysine + Thiamine diphosphate <=> 2-Hydroxyethyl-ThPP + Enzyme N6-(lipoyl)lysine | intracellular | 1.2.4.1 | EBL_c32410 or EBL_c32390 or EBL_c32400 | -
pyruvate:thiamin diphosphate acetaldehydetransferase (decarboxylating) | H(+) + H(+) + pyruvate + Thiamine diphosphate <=> CO(2) + 2-Hydroxyethyl-ThPP | intracellular | 1.2.4.1, 2.2.1.6, 4.1.1.1 | EBL_c32410 or EBL_c32770 or EBL_c32780 or EBL_c38130 or EBL_c38140 or EBL_c32390 or EBL_c32400 | -
ATP:oxaloacetate carboxy-lyase (transphosphorylating;phosphoenolpyruvate-forming) | CO(2) + ADP + phosphoenolpyruvate <=> ATP + oxaloacetate | intracellular | 4.1.1.49 | EBL_c02270 or EBL_c38500 | -
(S)-malate:NAD+ oxidoreductase | H(+) + NADH(2-) + oxaloacetate <=> NAD(+) + (S)-malate | intracellular | 1.1.1.299, 1.1.1.37, 1.1.1.38 | EBL_c03550 | -
(S)-malate hydro-lyase (fumarate-forming) | H2O + fumarate(2-) <=> (S)-malate | intracellular | 4.2.1.2 | EBL_c22430 or EBL_c22460 or EBL_c34180 | -
(S)-malate:NAD+ oxidoreductase (decarboxylating) | NAD(+) + (S)-malate <=> NADH(2-) + CO(2) + pyruvate | intracellular | 1.1.1.38, 1.1.1.39, 1.1.1.40, 4.1.1.3 | EBL_c19400 or EBL_c10870 | -
phosphate:oxaloacetate carboxy-lyase (adding phosphate;phosphoenolpyruvate-forming) | H(+) + oxaloacetate + phosphate <=> CO(2) + H2O + phosphoenolpyruvate | intracellular | 4.1.1.31 | EBL_c38500 or EBL_c02270 | -
(S)-Malate:NADP+ oxidoreductase(oxaloacetate-decarboxylating) | CO(2) + pyruvate + NADPH <=> NADP(+) + (S)-malate | intracellular | 1.1.1.38, 1.1.1.39, 1.1.1.40, 4.1.1.3 | EBL_c10870 | -
(S)-Malate:(acceptor) oxidoreductase | H(+) + FAD + (S)-malate <=> H(+) + FADH2 + oxaloacetate | intracellular | 1.1.5.4, 1.1.99.16 | EBL_c06180 | -
(S)-Lactate:oxaloacetate oxidoreductase | pyruvate + (S)-malate <=> (S)-lactate + oxaloacetate | intracellular | 1.1.99.7 | EBL_c27460 | -
(S)-Lactate:ferricytochrome-c 2-oxidoreductase | 2 H(+) + pyruvate + 2 ferrocytochrome c <=> (S)-lactate + 2 ferricytochrome c | intracellular | 1.1.2.3 | EBL_c27460 | -
(S)-Lactate:NAD+ oxidoreductase | H(+) + NADH(2-) + pyruvate <=> (S)-lactate + NAD(+) | intracellular | 1.1.1.27 | EBL_c27460 | -
enzyme N6-(dihydrolipoyl)lysine:NAD+ oxidoreductase | H(+) + NADH(2-) + Enzyme N6-(lipoyl)lysine <=> dihydrolipoylprotein + NAD(+) | intracellular | 1.8.1.4 | EBL_c32390 or EBL_c26670 or EBL_c26680 or EBL_c32400 or EBL_c32410 | -
acetaldehyde:NAD+ oxidoreductase (CoA-acetylating) | H(+) + NADH(2-) + acetyl-CoA(4-) <=> CoA + acetaldehyde + NAD(+) | intracellular | 1.2.1.10 | EBL_c18990 or EBL_c20000 | -
(R)-Lactate:NAD+ oxidoreductase | H(+) + NADH(2-) + pyruvate <=> (R)-lactate + NAD(+) | intracellular | 1.1.1.28 | EBL_c13740 or EBL_c19710 | -
(R)-S-Lactoylglutathione hydrolase | H(+) + (R)-lactate + glutathione <=> (R)-S-lactoylglutathionate(1-) + H2O | intracellular | 3.1.2.6 | EBL_c31510 | -
(R)-S-Lactoylglutathione methylglyoxal-lyase (isomerizing) | methylglyoxal + glutathione <=> (R)-S-lactoylglutathionate(1-) | intracellular | 4.4.1.5 | EBL_c22890 | -
(R)-Lactaldehyde:NAD+ oxidoreductase | H(+) + NADH(2-) + methylglyoxal <=> NAD(+) + (R)-lactaldehyde | intracellular | 1.1.1.21, 1.1.1.78, 1.1.1.79 | EBL_c24440 | -
GTP:oxaloacetate carboxy-lyase (adding GTP;phosphoenolpyruvate-forming) | H(+) + oxaloacetate + GTP <=> CO(2) + GDP(2-) + phosphoenolpyruvate | intracellular | 4.1.1.32 | EBL_c02270 or EBL_c38500 | -
pyruvate:ferredoxin 2-oxidoreductase (CoA-acetylating) | H(+) + CO(2) + reduced ferredoxin + acetyl-CoA(4-) <=> CoA + oxidized ferredoxin + pyruvate | intracellular | 1.2.7.-, 1.2.7.1 | EBL_c07460 or EBL_c16330 or EBL_c25140 or EBL_c32390 or EBL_c32400 or EBL_c32410 or EBL_c19740 | -
ATP:pyruvate 2-O-phosphotransferase | pyruvate + ATP <=> H(+) + ADP + phosphoenolpyruvate | intracellular | 2.7.1.40 | EBL_c16820 or EBL_c23150 or EBL_c10380 or EBL_c16030 | -
ATP:pyruvate,water phosphotransferase | H2O + pyruvate + ATP <=> 2 H(+) + AMP + phosphoenolpyruvate + phosphate | intracellular | 2.7.9.2 | EBL_c16030 or EBL_c16820 or EBL_c23150 | -
NTP:pyruvate O2-phosphotransferase | pyruvate + ribonucleoside triphosphate <=> ribonucleoside diphosphate + phosphoenolpyruvate | intracellular | 2.7.1.40 | EBL_c16820 or EBL_c23150 or EBL_c16030 | -
ITP:oxaloacetate carboxy-lyase (adding ITP; phosphoenolpyruvate-forming) | H(+) + CO(2) + phosphoenolpyruvate + IDP <=> ITP(3-) + oxaloacetate | intracellular | 4.1.1.32, 4.1.1.49 | EBL_c02270 or EBL_c38500 | -
(S)-malate:NADP+ oxidoreductase | H(+) + oxaloacetate + NADPH <=> NADP(+) + (S)-malate | intracellular | 1.1.1.299, 1.1.1.82 | EBL_c03550 | -
acetyl-CoA:glyoxylate C-acetyltransferase (thioester-hydrolysing, carboxymethyl-forming) | H2O + acetyl-CoA(4-) + glyoxylate <=> H(+) + CoA + (S)-malate | intracellular | 2.3.3.9, 4.1.3.2 | EBL_c36950 | -
Acetyl-CoA:formate C-acetyltransferase | CoA + pyruvate <=> acetyl-CoA(4-) + formate | intracellular | 1.97.1.4, 2.3.1.54 | EBL_c07460 or EBL_c16330 or EBL_c25140 or EBL_c32390 or EBL_c32400 or EBL_c32410 | -
acetyl-CoA:3-methyl-2-oxobutanoate C-acetyltransferase (thioester-hydrolysing, carboxymethyl-forming) | H2O + acetyl-CoA(4-) + 3-methyl-2-oxobutanoate <=> H(+) + CoA + (2S)-2-isopropylmalate(2-) | intracellular | 2.3.3.13, 4.1.3.12 | EBL_c32790 | -
acetyl-CoA:phosphate acetyltransferase | CoA + acetyl phosphate(2-) <=> acetyl-CoA(4-) + phosphate | intracellular | 2.3.1.8 | EBL_c07430 or EBL_c12570 | -
acetyl adenylate:CoA acetyltransferase | H(+) + AMP + acetyl-CoA(4-) <=> CoA + acetyl AMP | intracellular | 6.2.1.1 | EBL_c36340 | -
ATP:acetate adenylyltransferase | H(+) + acetate + ATP <=> diphosphate(3-) + acetyl AMP | intracellular | 6.2.1.1 | EBL_c36340 | -
diphosphate:acetate phosphotransferase | acetyl phosphate(2-) + phosphate <=> diphosphate(3-) + acetate | intracellular | 2.7.2.12 | EBL_c12580 | -
ATP:acetate phosphotransferase | acetyl phosphate(2-) + ADP <=> acetate + ATP | intracellular | 2.7.2.1, 2.7.2.15 | EBL_c12580 | -
Acetyl-CoA:propanoate CoA-transferase | acetate + propionyl-CoA(4-) <=> acetyl-CoA(4-) + propionate | intracellular | 2.8.3.1 | EBL_c30990 | -
Acetyl-CoA:carbon-dioxide ligase (ADP-forming) | H(+) + malonyl-CoA(5-) + ADP + phosphate <=> acetyl-CoA(4-) + ATP + bicarbonate | intracellular | 6.4.1.2 | EBL_c03370 or EBL_c03380 or EBL_c12310 or EBL_c31800 or EBL_c28340 | -
Acetate:CoA ligase (ADP-forming) | CoA + acetate + ATP <=> acetyl-CoA(4-) + ADP + phosphate | intracellular | 6.2.1.13 | EBL_c36340 | -
Acetyl phosphate phosphohydrolase | H2O + acetyl phosphate(2-) <=> H(+) + acetate + phosphate | intracellular | 3.6.1.7 | EBL_c24630 | -
Succinate:ubiquinone oxidoreductase | succinate(2-) + Ubiquinone <=> Ubiquinol + fumarate(2-) | intracellular | 1.3.5.1 | EBL_c26690 or EBL_c26700 or EBL_c26710 or EBL_c26720 or EBL_c34160 or EBL_c35900 or EBL_c35910 or EBL_c35920 or EBL_c35930 | -

Genes: EBL_c32410, EBL_c32770, EBL_c32780, EBL_c38130, EBL_c38140, EBL_c32390, EBL_c32400, EBL_c16820, EBL_c23150, EBL_c10380, EBL_c16030, EBL_c26670, EBL_c26680, EBL_c02270, EBL_c38500, EBL_c22430, EBL_c22460, EBL_c34180, EBL_c03550, EBL_c07850, EBL_c31010, EBL_c32790, EBL_c18990, EBL_c20000, EBL_c07430, EBL_c12570, EBL_c12580, EBL_c22890, EBL_c13740, EBL_c19710, EBL_c31510, EBL_c19400, EBL_c10870, EBL_c07460, EBL_c16330, EBL_c25140, EBL_c06180, EBL_c36950, EBL_c27460, EBL_c36340, EBL_c30990, EBL_c03370, EBL_c03380, EBL_c12310, EBL_c31800, EBL_c28340, EBL_c24440, EBL_c24630, EBL_c19740, EBL_c26690, EBL_c26700, EBL_c26710, EBL_c26720, EBL_c34160, EBL_c35900, EBL_c35910, EBL_c35920, EBL_c35930

Subsystem: Pyruvate metabolism